# Pinene, camphor and geraniol degradation - Microbacterium sp. HA-8
KEGG pathway mici00907
Organism: Microbacterium sp. HA-8 (Prokaryotes > Bacteria > Actinomycetota > Microbacterium)
The steps and any description are KEGG's general ones. This genome's genes are matched to them by orthology.
Class: Metabolism > Metabolism of terpenoids and polyketides

Reactions
- 7-Methyl-3-oxo-6-octenoyl-CoA => 5-Methylhex-4-enoyl-CoA. 7-Methyl-3-oxo-6-octenoyl-CoA + CoA <=> 5-Methylhex-4-enoyl-CoA + Acetyl-CoA (R08091, EC 2.3.1.16). Catalysed by acetyl-CoA acyltransferase: AB2L57_12015, AB2L57_16195.
- (2E)-5-Methylhexa-2,4-dienoyl-CoA => 3-Hydroxy-5-methylhex-4-enoyl-CoA. (2E)-5-Methylhexa-2,4-dienoyl-CoA + H2O <=> 3-Hydroxy-5-methylhex-4-enoyl-CoA (R08093, EC 4.2.1.17). Catalysed by enoyl-CoA hydratase: AB2L57_16175.
- 5-Methyl-3-oxo-4-hexenoyl-CoA => 3-Methylcrotonyl-CoA. 5-Methyl-3-oxo-4-hexenoyl-CoA + CoA <=> 3-Methylcrotonyl-CoA + Acetyl-CoA (R08095, EC 2.3.1.16). Catalysed by acetyl-CoA acyltransferase: AB2L57_12015, AB2L57_16195.
- cis-2-Methyl-5-isopropylhexa-2,5-dienoyl-CoA => 3-Hydroxy-2,6-dimethyl-5-methylene-heptanoyl-CoA. cis-2-Methyl-5-isopropylhexa-2,5-dienoyl-CoA + H2O <=> 3-Hydroxy-2,6-dimethyl-5-methylene-heptanoyl-CoA (R06411, EC 4.2.1.17). Catalysed by enoyl-CoA hydratase: AB2L57_16175.
- trans-2-Methyl-5-isopropylhexa-2,5-dienoyl-CoA => 3-Hydroxy-2,6-dimethyl-5-methylene-heptanoyl-CoA. trans-2-Methyl-5-isopropylhexa-2,5-dienoyl-CoA + H2O <=> 3-Hydroxy-2,6-dimethyl-5-methylene-heptanoyl-CoA (R06412, EC 4.2.1.17). Catalysed by enoyl-CoA hydratase: AB2L57_16175.
- Links (R)-(+)-Citronellal and Citronellate. (R)-(+)-Citronellal + NAD+ + H2O <=> Citronellate + NADH + H+ (R08087, EC 1.2.1.-). Catalysed by citronellol/citronellal dehydrogenase: AB2L57_16250.
- Links (S)-(-)-Citronellal and Citronellate. (S)-(-)-Citronellal + NAD+ + H2O <=> Citronellate + NADH + H+ (R08096, EC 1.2.1.-). Catalysed by citronellol/citronellal dehydrogenase: AB2L57_16250.
- Links beta-Citronellol and (R)-(+)-Citronellal. beta-Citronellol + NAD+ <=> (R)-(+)-Citronellal + NADH + H+ (R10125, EC 1.1.1.-). Catalysed by citronellol/citronellal dehydrogenase: AB2L57_16250.
- Links (-)-Citronellol and (S)-(-)-Citronellal. (-)-Citronellol + NAD+ <=> (S)-(-)-Citronellal + NADH + H+ (R10126, EC 1.1.1.-). Catalysed by citronellol/citronellal dehydrogenase: AB2L57_16250.
